Cardiolipin Biosynthesis CL(i-13:0/i-12:0/i-17:0/i-15:0) (SMP0057091, PW058012)

Organism: Homo sapiens
Category: Disease

Description:
Cardiolipin (CL) is an important component of the inner mitochondrial membrane where it constitutes about 20% of the total lipid composition. It is essential for the optimal function of numerous enzymes that are involved in mitochondrial energy metabolism. (Wikipedia) Cardiolipin biosynthesis occurs mainly in the mitochondria, but there also exists an alternative synthesis route for CDP-diacylglycerol that takes place in the endoplasmic reticulum. This second route may supplement this pathway. All membrane-localized enzymes are coloured dark green in the image. First, dihydroxyacetone phosphate (or glycerone phosphate) from glycolysis is used by the cytosolic enzyme glycerol-3-phosphate dehydrogenase [NAD(+)] to synthesize sn-glycerol 3-phosphate. Second, the mitochondrial outer membrane enzyme glycerol-3-phosphate acyltransferase esterifies an acyl-group to the sn-1 position of sn-glycerol 3-phosphate to form 1-acyl-sn-glycerol 3-phosphate (lysophosphatidic acid or LPA). Third, the enzyme 1-acyl-sn-glycerol-3-phosphate acyltransferase converts LPA into phosphatidic acid (PA or 1,2-diacyl-sn-glycerol 3-phosphate) by esterifying an acyl-group to the sn-2 position of the glycerol backbone. PA is then transferred to the inner mitochondrial membrane to continue cardiolipin synthesis. Fourth, magnesium-dependent phosphatidate cytidylyltransferase catalyzes the conversion of PA into CDP-diacylglycerol. Fifth, CDP-diacylglycerol--glycerol-3-phosphate 3-phosphatidyltransferase synthesizes phosphatidylglycerophosphate (PGP). Sixth, phosphatidylglycerophosphatase and protein-tyrosine phosphatase dephosphorylates PGP to form phosphatidylglycerol (PG). Last, cardiolipin synthase catalyzes the synthesis of cardiolipin by transferring a phosphatidyl group from a second CDP-diacylglycerol to PG. It requires a divalent metal cation cofactor. Newly synthesized cardiolipins undergo remodeling, a process carried out by the enzyme tafazzin. A mutated tafazzin gene disrupts this post-synthetic remodeling and causes Barth syndrome (BTHS), an X-linked human disease (PMID: 16973164). BTHS patients seem to lack acyl specificity and consequently, many potential cardiolipin species can exist (PMID: 16226238).

Steps:
1. NADH + Dihydroxyacetone phosphate + Hydrogen Ion => NAD + Glycerol 3-phosphate; enzyme: Glycerol-3-phosphate dehydrogenase [NAD(+)], cytoplasmic (GPD1)
2. Isotridecanoyl-CoA + Glycerol 3-phosphate => Coenzyme A + LPA(i-13:0/0:0); enzyme: Glycerol-3-phosphate acyltransferase 1, mitochondrial (GPAM)
3. LPA(i-13:0/0:0) + Isododecanoyl-CoA => Coenzyme A + PA(i-13:0/i-12:0); enzyme: 1-acyl-sn-glycerol-3-phosphate acyltransferase epsilon (AGPAT5)
4. Cytidine triphosphate + PA(i-13:0/i-12:0) => CDP-DG(i-13:0/i-12:0) + Pyrophosphate; enzyme: Phosphatidate cytidylyltransferase 2 (CDS2); EC 2.7.7.41
5. CDP-DG(i-13:0/i-12:0) + Glycerol 3-phosphate => Cytidine monophosphate + PGP(i-13:0/i-12:0); enzyme: CDP-diacylglycerol--glycerol-3-phosphate 3-phosphatidyltransferase, mitochondrial (PGS1); EC 2.7.8.5
6. Water + PGP(i-13:0/i-12:0) => PG(i-13:0/i-12:0) + Phosphate; enzyme: Phosphatidylglycerophosphatase and protein-tyrosine phosphatase 1 (PTPMT1)
7. CDP-DG(i-17:0/i-15:0) + PG(i-13:0/i-12:0) => Cytidine monophosphate + CL(i-13:0/i-12:0/i-17:0/i-15:0); enzyme: Cardiolipin synthase (CRLS1)

Linked pathways:
Glycolysis via Dihydroxyacetone phosphate

Proteins:
Phosphatidate cytidylyltransferase 2 (CDS2, O95674); Cardiolipin synthase (CRLS1, Q9UJA2); CDP-diacylglycerol--glycerol-3-phosphate 3-phosphatidyltransferase, mitochondrial (PGS1, Q32NB8); Glycerol-3-phosphate acyltransferase 1, mitochondrial (GPAM, Q9HCL2); Glycerol-3-phosphate dehydrogenase [NAD(+)], cytoplasmic (GPD1, P21695); Phosphatidylglycerophosphatase and protein-tyrosine phosphatase 1 (PTPMT1, Q8WUK0); 1-acyl-sn-glycerol-3-phosphate acyltransferase epsilon (AGPAT5, Q9NUQ2)

Metabolites:
CDP-DG(i-13:0/i-12:0); CDP-DG(i-17:0/i-15:0); CL(i-13:0/i-12:0/i-17:0/i-15:0); Coenzyme A; Cytidine monophosphate; Cytidine triphosphate; Dihydroxyacetone phosphate; Glycerol 3-phosphate; Hydrogen Ion; Isododecanoyl-CoA; Isotridecanoyl-CoA; LPA(i-13:0/0:0); NAD; NADH; PA(i-13:0/i-12:0); PG(i-13:0/i-12:0); PGP(i-13:0/i-12:0); Phosphate; Pyrophosphate; Water

References:
PMID 16678169, PMID 21173190, PMID 22409430, PMID 18238778, PMID 16460752, PMID 24549054, PMID 7772607, PMID 14702039, PMID 17974005